One subsystem of 1496.17315.PATRIC.KEGGprot.bhi (csbl/cdifficile_diet_interactions), a genome-scale metabolic model of an organism or community that the file does not name: 4 reactions and 4 genes.
The model file names no subsystems; reactions are grouped by the subsystem or pathway that their identifiers have in BiGG, VMH, KEGG or MetaCyc, so a group may be only a fragment of its pathway.
Gene identifiers with a prefix, such as cdf:CD630_04420, appear to be sequence matches in KEGG and can belong to other species.

1. 2,5-Diaminohexanoate:NAD+ oxidoreductase (deaminating), EC 1.4.1.12
   2,5-Diaminohexanoate + H2O + NAD <=> 2-Amino-5-oxohexanoate + NADH + NH3 + H+  (cytosol)
   Genes: cdf:CD630_04420

2. 2,5-Diaminohexanoate:NADP+ oxidoreductase (deaminating), EC 1.4.1.12
   H2O + NADP + 2,5-Diaminohexanoate <=> NADPH + NH3 + H+ + 2-Amino-5-oxohexanoate  (cytosol)
   Genes: cdf:CD630_04420

3. L-Lysine 2,3-aminomutase, EC 5.4.3.2
   L-Lysine <=> L-beta-Lysine  (cytosol)
   Genes: tli:Tlie_1391

4. Butanoyl-CoA:acetoacetate CoA-transferase, EC 2.8.3.9
   Butyryl-CoA + Acetoacetate <=> Butyrate + Acetoacetyl-CoA  (cytosol)
   Genes: cdf:CD630_26780 or cdc:CD196_2518

Genes: cdf:CD630_04420, tli:Tlie_1391, cdf:CD630_26780, cdc:CD196_2518

Subsystem: Lysine degradation